Chlorocyclohexane and chlorobenzene degradation - Bacillus velezensis AS43.3
KEGG pathway bamp00361
Organism: Bacillus velezensis AS43.3 (Prokaryotes > Bacteria > Bacilli > Bacillus)
Projected from a reference pathway through KEGG orthologs, so not all of it need apply to this organism.
Class: Metabolism > Xenobiotics biodegradation and metabolism

Reactions
  Chloroacetic acid => Glycolate. Chloroacetic acid + H2O <=> Glycolate + Hydrochloric acid (R05287, EC 3.8.1.2). Catalysed by 2-haloacid dehalogenase: B938_00985.
  4-Chlorocatechol => 5-Chloro-2-hydroxymuconic semialdehyde. 4-Chlorocatechol + Oxygen <=> 5-Chloro-2-hydroxymuconic semialdehyde (R05406, EC 1.13.11.2). Catalysed by catechol 2,3-dioxygenase: B938_04050.
